One subsystem of SAG_AB141P03_SEED_model (celawson87/reverseEcology), a genome-scale metabolic model of an organism or community that the file does not name: 4 reactions and 2 genes.
The model file names no subsystems; reactions are grouped by the subsystem or pathway that their identifiers have in BiGG, VMH, KEGG or MetaCyc, so a group may be only a fragment of its pathway.

1. (S)-3-Hydroxyisobutyryl-CoA hydro-lyase, EC 4.2.1.17
   Methacrylyl-CoA + H2O <-> (S)-3-Hydroxyisobutyryl-CoA  (cytosol_0)
   Genes: kb|g.236179.CDS.486

2. (2S,3S)-3-hydroxy-2-methylbutanoyl-CoA:NAD+ oxidoreductase, EC 1.1.1.35
   2-methyl-3-hydroxy-butyryl-CoA + NAD <-> H+ + 2-Methylacetoacetyl-CoA + NADH  (cytosol_0)
   Genes: unknown gene and kb|g.236179.CDS.486

3. Propanoyl-CoA:acetyl-CoA C-acyltransferase, EC 2.3.1.16
   Propionyl-CoA + Acetyl-CoA <-> 2-Methylacetoacetyl-CoA + CoA  (cytosol_0)
   Genes: kb|g.236179.CDS.485

4. (2S,3S)-3-Hydroxy-2-methylbutanoyl-CoA hydro-liase, EC 4.2.1.17
   2-methyl-3-hydroxy-butyryl-CoA <-> H2O + Tiglyl-CoA  (cytosol_0)
   Genes: kb|g.236179.CDS.486

Subsystem: Valine, leucine and isoleucine degradation